A KEGG organism pathway
Organism: Prodigiosinella confusarubida ATCC 39006 (Prokaryotes > Bacteria > Enterobacteria > Prodigiosinella) (part 7 of 10)
Genes are placed on KEGG's reference pathway by orthology. The organism may not use every step.

## Further reactions
  Ubiquinone + NADH + H+ => Ubiquinol + NAD+. Ubiquinone + NADH + H+ + 4 H+ <=> Ubiquinol + NAD+ + 4 H+ (R11945, EC 7.1.1.2). Catalysed by NADH-quinone oxidoreductase subunit A: CWC46_10445; NADH-quinone oxidoreductase subunit B: CWC46_10450; NADH-quinone oxidoreductase subunit E: CWC46_10460; NADH-quinone oxidoreductase subunit F: CWC46_10465; NADH-quinone oxidoreductase subunit G: CWC46_10470; NADH-quinone oxidoreductase subunit H: CWC46_10475; NADH-quinone oxidoreductase subunit I: CWC46_10480; NADH-quinone oxidoreductase subunit J: CWC46_10485; NADH-quinone oxidoreductase subunit K: CWC46_10490; NADH-quinone oxidoreductase subunit L: CWC46_10495; NADH-quinone oxidoreductase subunit M: CWC46_10500; NADH-quinone oxidoreductase subunit N: CWC46_10505; NADH-quinone oxidoreductase subunit C/D: CWC46_10455.
  D-Ribose 5-phosphate <=> 5-Phospho-alpha-D-ribose 1-diphosphate. ATP + D-Ribose 5-phosphate <=> AMP + 5-Phospho-alpha-D-ribose 1-diphosphate (R01049, EC 2.7.6.1). Catalysed by ribose-phosphate pyrophosphokinase: CWC46_13305.
  2-Oxoadipate <=> Glutaryl-CoA. 2-Oxoadipate + CoA + NAD+ <=> Glutaryl-CoA + CO2 + NADH + H+ (R01933, EC 1.2.1.-). Catalysed by dihydrolipoyl dehydrogenase: lpdA; 2-oxoglutarate dehydrogenase E2 component (dihydrolipoamide succinyltransferase): CWC46_18090.
  6-Deoxy-6-sulfo-D-fructose 1-phosphate <=> (2S)-3-Sulfolactaldehyde. 6-Deoxy-6-sulfo-D-fructose 1-phosphate <=> Glycerone phosphate + (2S)-3-Sulfolactaldehyde (R10760, EC 4.1.2.57). Catalysed by sulfofructosephosphate aldolase: CWC46_09775.
  Malonyl-[acyl-carrier protein] + Hexadecanoyl-[acp] <=> 3-Oxostearoyl-[acp]. Hexadecanoyl-[acp] + Malonyl-[acyl-carrier protein] <=> 3-Oxostearoyl-[acp] + Acyl-carrier protein + CO2 (R07762, EC 2.3.1.179, 2.3.1.41). Catalysed by 3-oxoacyl-[acyl-carrier-protein] synthase I: CWC46_02660, CWC46_10255; 3-oxoacyl-[acyl-carrier-protein] synthase II: CWC46_02675, CWC46_11790.
  3-Oxostearoyl-[acp] <=> (3R)-3-Hydroxyoctadecanoyl-[acyl-carrier protein]. 3-Oxostearoyl-[acp] + NADPH + H+ <=> (3R)-3-Hydroxyoctadecanoyl-[acyl-carrier protein] + NADP+ (R07763, EC 1.1.1.100). Catalysed by 3-oxoacyl-[acyl-carrier protein] reductase: CWC46_01930, CWC46_01935, CWC46_02670, CWC46_11780, CWC46_17545.
  (3R)-3-Hydroxyoctadecanoyl-[acyl-carrier protein] <=> (2E)-Octadecenoyl-[acp]. (3R)-3-Hydroxyoctadecanoyl-[acyl-carrier protein] <=> (2E)-Octadecenoyl-[acp] + H2O (R07764, EC 2.3.1.-, 4.2.1.-). Catalysed by 3-hydroxyacyl-[acyl-carrier-protein] dehydratase: fabZ.
  (2E)-Octadecenoyl-[acp] <=> Octadecanoyl-[acyl-carrier protein]. (2E)-Octadecenoyl-[acp] + NADH + H+ <=> Octadecanoyl-[acyl-carrier protein] + NAD+ (R07765, EC 1.3.1.9). Catalysed by enoyl-[acyl-carrier protein] reductase I: CWC46_12370.
  Octanoic acid <=> [Lipoyl-carrier protein E2]-N6-octanoyl-L-lysine. ATP + Octanoic acid + Lipoyl-carrier protein E2 <=> [Lipoyl-carrier protein E2]-N6-octanoyl-L-lysine + AMP + Diphosphate (R12429, EC 6.3.1.20). Catalysed by lipoate---protein ligase: lplA (CWC46_11945).
  Retinol <=> Retinal. Retinol + NAD+ <=> Retinal + NADH + H+ (R02124, EC 1.1.1.1). Catalysed by S-(hydroxymethyl)glutathione dehydrogenase / alcohol dehydrogenase: CWC46_16060.
  CoA <=> Acyl-carrier protein. CoA + Apo-[acyl-carrier protein] <=> Adenosine 3',5'-bisphosphate + Acyl-carrier protein (R01625, EC 2.7.8.7, 2.7.8.-). Catalysed by holo-[acyl-carrier protein] synthase: acpS (CWC46_08895); enterobactin synthetase component D / holo-[acyl-carrier protein] synthase: CWC46_22550; 4'-phosphopantetheinyl transferase: CWC46_01295, CWC46_20645.
  Acyl-carrier protein <=> Pantetheine 4'-phosphate. Acyl-carrier protein + H2O <=> Pantetheine 4'-phosphate + Apo-[acyl-carrier protein] (R01623, EC 3.1.4.14). Catalysed by acyl carrier protein phosphodiesterase: CWC46_19115.
  Pantetheine 4'-phosphate <=> Dephospho-CoA. Dephospho-CoA + H2O <=> Pantetheine 4'-phosphate + AMP (R03036, EC 3.6.1.9). Catalysed by nucleoside triphosphate diphosphatase: CWC46_07255.
  Butanoyl-CoA <=> Acetoacetyl-CoA. Butanoyl-CoA + Acetoacetate <=> Butanoic acid + Acetoacetyl-CoA (R01365, EC 2.8.3.9). Catalysed by acetate CoA/acetoacetate CoA-transferase alpha subunit: CWC46_18495; acetate CoA/acetoacetate CoA-transferase beta subunit: CWC46_18500.
  Acetoacetyl-CoA <=> Acetoacetate. Acetoacetyl-CoA + Acetate <=> Acetoacetate + Acetyl-CoA (R01359, EC 2.8.3.8). Catalysed by acetate CoA/acetoacetate CoA-transferase alpha subunit: CWC46_18495; acetate CoA/acetoacetate CoA-transferase beta subunit: CWC46_18500; acetate CoA-transferase: CWC46_11065.
  Acetoacetyl-CoA <=> (S)-3-Hydroxybutanoyl-CoA. (S)-3-Hydroxybutanoyl-CoA + NADP+ <=> Acetoacetyl-CoA + NADPH + H+ (R01976, EC 1.1.1.157). Catalysed by 3-hydroxybutyryl-CoA dehydrogenase: CWC46_10595.
  (S)-3-Hydroxybutanoyl-CoA <=> (R)-3-Hydroxybutanoyl-CoA (R03276, EC 5.1.2.3). Catalysed by 3-hydroxyacyl-CoA dehydrogenase / enoyl-CoA hydratase / 3-hydroxybutyryl-CoA epimerase: CWC46_10205; 3-hydroxyacyl-CoA dehydrogenase / enoyl-CoA hydratase / 3-hydroxybutyryl-CoA epimerase / enoyl-CoA isomerase: CWC46_00965.
  3-Oxopropanoate <=> beta-Alanine. beta-Alanine + 2-Oxoglutarate <=> 3-Oxopropanoate + L-Glutamate (R00908, EC 2.6.1.19, 2.6.1.55). Catalysed by 4-aminobutyrate aminotransferase: CWC46_12690; 4-aminobutyrate aminotransferase / (S)-3-amino-2-methylpropionate transaminase / 5-aminovalerate transaminase: gabT; taurine---2-oxoglutarate transaminase: CWC46_01605.
  Propanoyl-CoA <=> Propanoyl phosphate. Propanoyl-CoA + Orthophosphate <=> Propanoyl phosphate + CoA (R00921, EC 2.3.1.8). Catalysed by phosphate acetyltransferase: CWC46_10400.
  Propanoyl-CoA <=> 2-Methylacetoacetyl-CoA. Propanoyl-CoA + Acetyl-CoA <=> CoA + 2-Methylacetoacetyl-CoA (R00927, EC 2.3.1.16). Catalysed by acetyl-CoA acyltransferase: CWC46_00970, CWC46_10200.
  2,5-Dichloro-4-oxohex-2-enedioate <=> 2,5-Dichloro-carboxymethylenebut-2-en-4-olide. 2,5-Dichloro-carboxymethylenebut-2-en-4-olide + H2O <=> 2,5-Dichloro-4-oxohex-2-enedioate (R06835, EC 3.1.1.45). Catalysed by carboxymethylenebutenolidase: CWC46_01955.
  Fumarate <=> L-Aspartate. L-Aspartate <=> Fumarate + Ammonia (R00490, EC 4.3.1.1). Catalysed by aspartate ammonia-lyase: aspA (CWC46_00005), aspA (CWC46_22390).
  L-Glutamate <=> L-Glutamine. L-Glutamine + H2O <=> L-Glutamate + Ammonia (R00256, EC 6.3.5.5). Catalysed by carbamoyl-phosphate synthase large subunit: carB; carbamoyl-phosphate synthase small subunit: CWC46_05905.
  2-Oxoglutaramate <=> 2-Oxoglutarate. 2-Oxoglutaramate + H2O <=> 2-Oxoglutarate + Ammonia (R00269, EC 3.5.1.3). Catalysed by omega-amidase: CWC46_07605.
  L-Glutamate <=> D-Glutamate (R00260, EC 5.1.1.3). Catalysed by glutamate racemase: CWC46_03635.
  2-Oxoglutarate <=> L-Glutamate. 2 L-Glutamate + NADP+ <=> L-Glutamine + 2-Oxoglutarate + NADPH + H+ (R00114, EC 1.4.1.13). Catalysed by glutamate synthase (NADPH) large chain: CWC46_00380; glutamate synthase (NADPH) small chain: CWC46_00385.
  L-Glutamate <=> (S)-1-Pyrroline-5-carboxylate. (S)-1-Pyrroline-5-carboxylate + NAD+ + 2 H2O <=> L-Glutamate + NADH + H+ (R00707, EC 1.2.1.88). Catalysed by RHH-type transcriptional regulator, proline utilization regulon repressor / proline dehydrogenase / delta 1-pyrroline-5-carboxylate dehydrogenase: putA.
  2-Hydroxy-3-oxopropanoate <=> 2-Dehydro-3-deoxy-D-glucarate. 2-Hydroxy-3-oxopropanoate + Pyruvate <=> 2-Dehydro-3-deoxy-D-glucarate (R03277, EC 4.1.2.20). Catalysed by 2-dehydro-3-deoxyglucarate aldolase: CWC46_07225.
  Glyoxylate <=> Glycolate. Glycolate + NADP+ <=> Glyoxylate + NADPH + H+ (R00465, EC 1.1.1.79). Catalysed by glyoxylate/hydroxypyruvate/2-ketogluconate reductase: CWC46_01525; glyoxylate/hydroxypyruvate reductase: CWC46_17070.
  (4R)-4-Hydroxy-2-oxoglutarate <=> L-erythro-4-Hydroxyglutamate. L-erythro-4-Hydroxyglutamate + 2-Oxoglutarate <=> (4R)-4-Hydroxy-2-oxoglutarate + L-Glutamate (R05052, EC 2.6.1.1). Catalysed by aspartate aminotransferase: CWC46_03450, CWC46_15040; aspartate aminotransferase: CWC46_11975.
  L-erythro-4-Hydroxyglutamate <=> L-1-Pyrroline-3-hydroxy-5-carboxylate. L-1-Pyrroline-3-hydroxy-5-carboxylate + NAD+ + 2 H2O <=> L-erythro-4-Hydroxyglutamate + NADH + H+ (R04444, EC 1.2.1.88). Catalysed by RHH-type transcriptional regulator, proline utilization regulon repressor / proline dehydrogenase / delta 1-pyrroline-5-carboxylate dehydrogenase: putA.
  L-erythro-4-Hydroxyglutamate <=> L-1-Pyrroline-3-hydroxy-5-carboxylate. L-1-Pyrroline-3-hydroxy-5-carboxylate + NADP+ + 2 H2O <=> L-erythro-4-Hydroxyglutamate + NADPH + H+ (R04445, EC 1.2.1.88). Catalysed by RHH-type transcriptional regulator, proline utilization regulon repressor / proline dehydrogenase / delta 1-pyrroline-5-carboxylate dehydrogenase: putA.
  L-erythro-4-Hydroxyglutamate <=> L-4-Hydroxyglutamate semialdehyde. L-erythro-4-Hydroxyglutamate + NADH + H+ <=> L-4-Hydroxyglutamate semialdehyde + NAD+ + H2O (R05051, EC 1.2.1.88). Catalysed by RHH-type transcriptional regulator, proline utilization regulon repressor / proline dehydrogenase / delta 1-pyrroline-5-carboxylate dehydrogenase: putA.
  (4R)-4-Hydroxy-2-oxoglutarate <=> L-erythro-4-Hydroxyglutamate. D-Aspartate + (4R)-4-Hydroxy-2-oxoglutarate <=> Oxaloacetate + L-erythro-4-Hydroxyglutamate (R05053, EC 2.6.1.21). Catalysed by D-alanine transaminase: CWC46_09975.
  Pyridoxine <=> Pyridoxine phosphate. ATP + Pyridoxine <=> ADP + Pyridoxine phosphate (R01909, EC 2.7.1.35). Catalysed by pyridoxine kinase: CWC46_12295.
  Glycine <=> L-2-Amino-3-oxobutanoic acid. Acetyl-CoA + Glycine <=> CoA + L-2-Amino-3-oxobutanoic acid (R00371, EC 2.3.1.29). Catalysed by glycine C-acetyltransferase: CWC46_01855.
  L-Threonine <=> L-2-Amino-3-oxobutanoic acid. L-Threonine + NAD+ <=> L-2-Amino-3-oxobutanoic acid + NADH + H+ (R01465, EC 1.1.1.103). Catalysed by threonine 3-dehydrogenase: CWC46_01860.
  Ammonia <=> Hydroxylamine. Ammonia + NAD+ + H2O <=> Hydroxylamine + NADH + H+ (R00143, EC 1.7.99.1). Catalysed by hydroxylamine reductase: CWC46_15890.
  Ammonia <=> Carbamoyl phosphate. ATP + Ammonia + HCO3- <=> ADP + Carbamoyl phosphate + H2O (R00150, EC 2.7.2.2). Catalysed by carbamate kinase: arcC (CWC46_17000).
  Carbamoyl phosphate + Oxamate <=> Oxalureate. Carbamoyl phosphate + Oxamate <=> Orthophosphate + Oxalureate (R02937, EC 2.1.3.5). Catalysed by oxamate carbamoyltransferase: CWC46_07555.
  L-Aspartate <=> D-Aspartate (R00491, EC 5.1.1.13). Catalysed by aspartate racemase: CWC46_17430.
  Pyruvate <=> (S)-Lactate. (S)-Lactate + 2 Ferricytochrome c <=> Pyruvate + 2 Ferrocytochrome c + 2 H+ (R00196, EC 1.1.2.3). Catalysed by L-lactate dehydrogenase (cytochrome): lldD (CWC46_18780).
  Acetate <=> Acetyl adenylate. ATP + Acetate <=> Diphosphate + Acetyl adenylate (R00316, EC 6.2.1.1). Catalysed by acetyl-CoA synthetase: acs.
  Acetyl adenylate <=> Acetyl-CoA. Acetyl adenylate + CoA <=> AMP + Acetyl-CoA (R00236, EC 6.2.1.1). Catalysed by acetyl-CoA synthetase: acs.
  Acetaldehyde <=> Acetate. Acetaldehyde + NAD+ + H2O <=> Acetate + NADH + H+ (R00710, EC 1.2.1.3). Catalysed by aldehyde dehydrogenase (NAD+): CWC46_09200, CWC46_17115, CWC46_22080.
  Acetaldehyde <=> Acetate. Acetaldehyde + NADP+ + H2O <=> Acetate + NADPH + H+ (R00711, EC 1.2.1.-). Catalysed by aldehyde dehydrogenase: CWC46_01375.
  Methylphosphonate <=> alpha-D-Ribose 1-methylphosphonate 5-triphosphate. ATP + Methylphosphonate <=> alpha-D-Ribose 1-methylphosphonate 5-triphosphate + Adenine (R10185, EC 2.7.8.37). Catalysed by alpha-D-ribose 1-methylphosphonate 5-triphosphate synthase subunit PhnL: phnL (CWC46_17190); alpha-D-ribose 1-methylphosphonate 5-triphosphate synthase subunit PhnI: CWC46_17205; alpha-D-ribose 1-methylphosphonate 5-triphosphate synthase subunit PhnH: phnH (CWC46_17210); alpha-D-ribose 1-methylphosphonate 5-triphosphate synthase subunit PhnG: phnG (CWC46_17215).
  alpha-D-Ribose 1-methylphosphonate 5-triphosphate <=> alpha-D-Ribose 1-methylphosphonate 5-phosphate. alpha-D-Ribose 1-methylphosphonate 5-triphosphate + H2O <=> alpha-D-Ribose 1-methylphosphonate 5-phosphate + Diphosphate (R10186, EC 3.6.1.63). Catalysed by alpha-D-ribose 1-methylphosphonate 5-triphosphate diphosphatase: CWC46_17185.
  alpha-D-Ribose 1-methylphosphonate 5-phosphate <=> alpha-D-Ribose 1,2-cyclic phosphate 5-phosphate. alpha-D-Ribose 1-methylphosphonate 5-phosphate + S-Adenosyl-L-methionine + Reduced acceptor <=> alpha-D-Ribose 1,2-cyclic phosphate 5-phosphate + Methane + L-Methionine + 5'-Deoxyadenosine + Acceptor (R10204, EC 4.7.1.1). Catalysed by alpha-D-ribose 1-methylphosphonate 5-phosphate C-P lyase: CWC46_17200.
  alpha-D-Ribose 1,2-cyclic phosphate 5-phosphate <=> D-Ribose 1,5-bisphosphate. alpha-D-Ribose 1,2-cyclic phosphate 5-phosphate + H2O <=> D-Ribose 1,5-bisphosphate (R10205, EC 3.1.4.55). Catalysed by phosphoribosyl 1,2-cyclic phosphate phosphodiesterase: CWC46_17175.
  D-Ribose 1,5-bisphosphate <=> 5-Phospho-alpha-D-ribose 1-diphosphate. D-Ribose 1,5-bisphosphate + ATP <=> 5-Phospho-alpha-D-ribose 1-diphosphate + ADP (R06836, EC 2.7.4.23). Catalysed by ribose 1,5-bisphosphokinase: CWC46_17180.
  Acetyl phosphate <=> Acetate. Acetyl phosphate + H2O <=> Acetate + Orthophosphate (R00317, EC 3.6.1.7). Catalysed by acylphosphatase: CWC46_09535.
  Pyruvate <=> Acetyl-CoA. Acetyl-CoA + Formate <=> CoA + Pyruvate (R00212, EC 2.3.1.54). Catalysed by formate C-acetyltransferase: pflB (CWC46_15755).
  Pyruvate <=> (R)-Lactate. (R)-Lactate + NAD+ <=> Pyruvate + NADH + H+ (R00704, EC 1.1.1.28). Catalysed by D-lactate dehydrogenase (quinone): CWC46_15430; D-lactate dehydrogenase: CWC46_12505.
  Pyruvate <=> L-Cysteine. L-Cysteine + H2O <=> Hydrogen sulfide + Pyruvate + Ammonia (R00782, EC 4.4.1.13). Catalysed by cysteine-S-conjugate beta-lyase: CWC46_04990.
  L-Cystine <=> Thiocysteine. L-Cystine + H2O <=> Pyruvate + Ammonia + Thiocysteine (R02408, EC 4.4.1.13). Catalysed by cysteine-S-conjugate beta-lyase: CWC46_04990.
  L-Cysteate <=> 3-Sulfopyruvate. L-Cysteate + 2-Oxoglutarate <=> 3-Sulfopyruvate + L-Glutamate (R02433, EC 2.6.1.1). Catalysed by aspartate aminotransferase: CWC46_03450, CWC46_15040; aspartate aminotransferase: CWC46_11975.
  Pyruvate <=> D-Alanine. D-Alanine + 2-Oxoglutarate <=> Pyruvate + D-Glutamate (R01148, EC 2.6.1.21). Catalysed by D-alanine transaminase: CWC46_09975.
  D-Alanine <=> D-Alanyl-D-alanine. ATP + 2 D-Alanine <=> ADP + Orthophosphate + D-Alanyl-D-alanine (R01150, EC 6.3.2.4). Catalysed by D-alanine-D-alanine ligase: ddl (CWC46_06170), CWC46_21330.
  D-Alanine <=> O-D-Alanyl-poly(ribitol phosphate). ATP + D-Alanine + Poly(ribitol phosphate) <=> AMP + Diphosphate + O-D-Alanyl-poly(ribitol phosphate) (R02718, EC 6.1.1.13). Catalysed by D-alanine--poly(phosphoribitol) ligase subunit 1: CWC46_16200, CWC46_16205.
  Pyruvate <=> D-Alanine. D-Amino acid + Pyruvate <=> 2-Oxo acid + D-Alanine (R01344, EC 2.6.1.21). Catalysed by D-alanine transaminase: CWC46_09975.
  Pyruvate <=> Mercaptopyruvate. Mercaptopyruvate + Thioredoxin <=> Hydrogen sulfide + Pyruvate + Thioredoxin disulfide (R03105, EC 2.8.1.2). Catalysed by thiosulfate/3-mercaptopyruvate sulfurtransferase: CWC46_09100.
  L-Cysteine <=> D-Cysteine (R00903, EC 5.1.1.10). Catalysed by amino-acid racemase: CWC46_18430.
  3-Sulfinylpyruvate <=> 3-Sulfino-L-alanine. 3-Sulfino-L-alanine + 2-Oxoglutarate <=> 3-Sulfinylpyruvate + L-Glutamate (R02619, EC 2.6.1.1). Catalysed by aspartate aminotransferase: CWC46_03450, CWC46_15040; aspartate aminotransferase: CWC46_11975.
  L-Cysteine + [Enzyme]-cysteine <=> [Enzyme]-S-sulfanylcysteine. [Enzyme]-cysteine + L-Cysteine <=> [Enzyme]-S-sulfanylcysteine + L-Alanine (R07460, EC 2.8.1.7). Catalysed by cysteine desulfurase: nifS (CWC46_05370), CWC46_09055.
  3-Sulfino-L-alanine <=> Hypotaurine. 3-Sulfino-L-alanine <=> Hypotaurine + CO2 (R02466, EC 4.1.1.15). Catalysed by glutamate decarboxylase: CWC46_20585.
  Taurine <=> L-Cysteate. L-Cysteate <=> Taurine + CO2 (R01682, EC 4.1.1.15). Catalysed by glutamate decarboxylase: CWC46_20585.
  Taurine <=> Sulfoacetaldehyde. Taurine + 2-Oxoglutarate <=> Sulfoacetaldehyde + L-Glutamate (R01684, EC 2.6.1.55). Catalysed by taurine---2-oxoglutarate transaminase: CWC46_01605.
  Sulfoacetaldehyde <=> 2-Hydroxyethanesulfonate. Sulfoacetaldehyde + NADPH + H+ <=> 2-Hydroxyethanesulfonate + NADP+ (R02600, EC 1.1.1.313). Catalysed by sulfoacetaldehyde reductase: CWC46_01610.
  Pyruvate <=> (R)-Lactate. (R)-Lactate + Quinone <=> Pyruvate + Hydroquinone (R11591, EC 1.1.5.12). Catalysed by D-lactate dehydrogenase (quinone): CWC46_15430.
  Mercaptopyruvate <=> L-Cysteine. L-Cysteine + 2-Oxoglutarate <=> Mercaptopyruvate + Glutamate (R00896, EC 2.6.1.1). Catalysed by aspartate aminotransferase: CWC46_03450, CWC46_15040; aspartate aminotransferase: CWC46_11975.
  Methylglyoxal <=> Hydroxyacetone. Methylglyoxal + NADPH + H+ <=> Hydroxyacetone + NADP+ (R02528, EC 1.1.1.-). Catalysed by NADP-dependent alcohol dehydrogenase: CWC46_04975.
  Phosphoenolpyruvate <=> Pyruvate. Nucleoside triphosphate + Pyruvate <=> NDP + Phosphoenolpyruvate (R02320, EC 2.7.1.40). Catalysed by pyruvate kinase: CWC46_12125, pyk.
  Oxaloacetate <=> L-Aspartate. L-Aspartate + H2O + Oxygen <=> Oxaloacetate + Ammonia + Hydrogen peroxide (R00357, EC 1.4.3.16). Catalysed by L-aspartate oxidase: CWC46_08840.
  2-Oxoglutarate <=> Succinyl-CoA. 2-Oxoglutarate + CoA + NAD+ <=> Succinyl-CoA + CO2 + NADH + H+ (R08549, EC 1.2.1.105). Catalysed by 2-oxoglutarate dehydrogenase E1 component: CWC46_18095; dihydrolipoyl dehydrogenase: lpdA; 2-oxoglutarate dehydrogenase E2 component (dihydrolipoamide succinyltransferase): CWC46_18090.
  L-Glutamine <=> D-Glutamine (R00579, EC 5.1.1.10). Catalysed by amino-acid racemase: CWC46_18430.
  Long-chain acyl-[acyl-carrier protein] <=> 5'-Methylthioadenosine. Acyl-[acyl-carrier protein] + S-Adenosyl-L-methionine <=> Acyl-carrier protein + 5'-Methylthioadenosine + N-Acyl-L-homoserine lactone (R08940, EC 2.3.1.184). Catalysed by acyl homoserine lactone synthase: CWC46_20370.
  5'-Methylthioadenosine <=> 5'-S-Methyl-5'-thioinosine. 5'-Methylthioadenosine + H2O <=> 5'-S-Methyl-5'-thioinosine + Ammonia (R09660, EC 3.5.4.31). Catalysed by 5-methylthioadenosine/S-adenosylhomocysteine deaminase: CWC46_03880.
  Succinate semialdehyde <=> 2,4-Dihydroxyhept-2-enedioate. Succinate semialdehyde + Pyruvate <=> 2,4-Dihydroxyhept-2-enedioate (R01647, EC 4.1.2.52). Catalysed by 4-hydroxy-2-oxoheptanedioate aldolase: CWC46_06810.
  2-Hydroxy-2,4-pentadienoate <=> 2-Hydroxy-6-oxonona-2,4-diene-1,9-dioate. 2-Hydroxy-2,4-pentadienoate + Succinate <=> 2-Hydroxy-6-oxonona-2,4-diene-1,9-dioate + H2O (R02603, EC 3.7.1.14). Catalysed by 2-hydroxy-6-oxonona-2,4-dienedioate hydrolase: CWC46_17365.
  2-Methylpropanoyl-CoA <=> 2-Methylprop-2-enoyl-CoA. 2-Methylpropanoyl-CoA + Acceptor <=> 2-Methylprop-2-enoyl-CoA + Reduced acceptor (R02661, EC 1.3.8.7). Catalysed by acyl-CoA dehydrogenase: CWC46_16195.
  2-Methylprop-2-enoyl-CoA <=> (S)-3-Hydroxyisobutyryl-CoA. 2-Methylprop-2-enoyl-CoA + H2O <=> (S)-3-Hydroxyisobutyryl-CoA (R04224, EC 4.2.1.17). Catalysed by 3-hydroxyacyl-CoA dehydrogenase / enoyl-CoA hydratase / 3-hydroxybutyryl-CoA epimerase: CWC46_10205; 3-hydroxyacyl-CoA dehydrogenase / enoyl-CoA hydratase / 3-hydroxybutyryl-CoA epimerase / enoyl-CoA isomerase: CWC46_00965.
  (S)-Methylmalonate semialdehyde <=> Propanoyl-CoA. (S)-Methylmalonate semialdehyde + CoA + NAD+ <=> Propanoyl-CoA + CO2 + NADH + H+ (R00935, EC 1.2.1.27). Catalysed by malonate-semialdehyde dehydrogenase (acetylating) / methylmalonate-semialdehyde dehydrogenase: mmsA.
  (S)-Methylmalonate semialdehyde <=> Methylmalonate. (S)-Methylmalonate semialdehyde + NAD+ + H2O <=> Methylmalonate + NADH + H+ (R03869, EC 1.2.1.3). Catalysed by aldehyde dehydrogenase (NAD+): CWC46_09200, CWC46_17115, CWC46_22080.
  (S)-Methylmalonate semialdehyde <=> L-3-Aminoisobutanoate. L-3-Aminoisobutanoate + 2-Oxoglutarate <=> (S)-Methylmalonate semialdehyde + L-Glutamate (R04188, EC 2.6.1.22). Catalysed by 4-aminobutyrate aminotransferase / (S)-3-amino-2-methylpropionate transaminase / 5-aminovalerate transaminase: gabT.
  (9Z,12Z,15Z)-Octadecatrienoic acid <=> Phosphatidylcholine. Phosphatidylcholine + H2O <=> 1-Acyl-sn-glycero-3-phosphocholine + (9Z,12Z,15Z)-Octadecatrienoic acid (R07859, EC 3.1.1.4). Catalysed by phospholipase A1/A2: CWC46_04130.
  (9Z,12Z,15Z)-Octadecatrienoic acid <=> Phosphatidylcholine. Phosphatidylcholine + H2O <=> 2-Acyl-sn-glycero-3-phosphocholine + (9Z,12Z,15Z)-Octadecatrienoic acid (R07860, EC 3.1.1.32). Catalysed by phospholipase A1/A2: CWC46_04130.
  D-Phenylalanine <=> Phenylpyruvate. D-Phenylalanine + H2O + Quinone <=> Phenylpyruvate + Ammonia + Hydroquinone (R01374, EC 1.4.5.1). Catalysed by D-amino-acid dehydrogenase: CWC46_14075.
  D-Phenylalanine <=> Phenylpyruvate. D-Phenylalanine + 2-Oxoglutarate <=> Phenylpyruvate + D-Glutamate (R01582, EC 2.6.1.21). Catalysed by D-alanine transaminase: CWC46_09975.
  2-Phenylacetamide <=> Phenylacetic acid. 2-Phenylacetamide + H2O <=> Phenylacetic acid + Ammonia (R02540, EC 3.5.1.4). Catalysed by amidase: CWC46_01185, CWC46_07060.
  2,5-Dihydroxybenzoate <=> Maleylpyruvate. 2,5-Dihydroxybenzoate + Oxygen <=> Maleylpyruvate (R02656, EC 1.13.11.4). Catalysed by gentisate 1,2-dioxygenase: gtdA (CWC46_00210).
  3-Fumarylpyruvate <=> Fumarate + Pyruvate. 3-Fumarylpyruvate + H2O <=> Fumarate + Pyruvate (R01085, EC 3.7.1.20). Catalysed by fumarylpyruvate hydrolase: CWC46_00205.
  L-Phenylalanine <=> 2-Phenylacetamide. L-Phenylalanine + Oxygen <=> 2-Phenylacetamide + CO2 (R00698, EC 1.11.1.21). Catalysed by catalase-peroxidase: katG (CWC46_20575).
  Mandelonitrile <=> Prunasin. Prunasin + H2O <=> Mandelonitrile + D-Glucose (R02558, EC 3.2.1.21). Catalysed by beta-glucosidase: CWC46_11235, CWC46_16590.
  Prunasin <=> Amygdalin. Prunasin + D-Glucose <=> Amygdalin + H2O (R02985, EC 3.2.1.21). Catalysed by beta-glucosidase: CWC46_11235, CWC46_16590.
  Quercetin <=> Isoquercitrin. Isoquercitrin + H2O <=> Quercetin + beta-D-Glucose (R13065, EC 3.2.1.21). Catalysed by beta-glucosidase: CWC46_11235, CWC46_16590.
  4-Coumaryl alcohol <=> p-Hydroxyphenyl lignin (R04007, EC 1.11.1.21). Catalysed by catalase-peroxidase: katG.
  Coniferyl alcohol <=> Guaiacyl lignin (R02596, EC 1.11.1.21). Catalysed by catalase-peroxidase: katG.
  Sinapyl alcohol <=> Syringyl lignin (R03919, EC 1.11.1.21). Catalysed by catalase-peroxidase: katG.
  Itaconate <=> Itaconyl-CoA. ATP + Itaconate + CoA <=> ADP + Orthophosphate + Itaconyl-CoA (R02404, EC 6.2.1.5). Catalysed by succinyl-CoA synthetase alpha subunit: CWC46_18080; succinyl-CoA synthetase beta subunit: CWC46_18085.
  Glycerone phosphate <=> Methylglyoxal. Glycerone phosphate <=> Methylglyoxal + Orthophosphate (R01016, EC 4.2.3.3). Catalysed by methylglyoxal synthase: CWC46_09520.
  2-Deoxy-5-keto-D-gluconic acid 6-phosphate <=> 2-Deoxy-5-keto-D-gluconic acid. 2-Deoxy-5-keto-D-gluconic acid + ATP <=> 2-Deoxy-5-keto-D-gluconic acid 6-phosphate + ADP (R05661, EC 2.7.1.92). Catalysed by 5-dehydro-2-deoxygluconokinase: iolC (CWC46_21275).
  D-Ribulose 5-phosphate <=> D-Ribulose. ATP + D-Ribulose <=> ADP + D-Ribulose 5-phosphate (R01526, EC 2.7.1.16, 2.7.1.47). Catalysed by L-ribulokinase: CWC46_13740; D-ribulokinase: CWC46_03015.
  GTP <=> GMP. GTP + H2O <=> GMP + Diphosphate (R00426, EC 3.6.1.9). Catalysed by nucleoside triphosphate diphosphatase: CWC46_07255.
  GTP <=> Guanosine 3'-diphosphate 5'-triphosphate. ATP + GTP <=> AMP + Guanosine 3'-diphosphate 5'-triphosphate (R00429, EC 2.7.6.5). Catalysed by GTP pyrophosphokinase: CWC46_07250; GTP diphosphokinase / guanosine-3',5'-bis(diphosphate) 3'-diphosphatase: CWC46_02130.
  Guanosine 3'-diphosphate 5'-triphosphate <=> Guanosine 3',5'-bis(diphosphate). Guanosine 3'-diphosphate 5'-triphosphate + H2O <=> Guanosine 3',5'-bis(diphosphate) + Orthophosphate (R03409, EC 3.6.1.11, 3.6.1.40). Catalysed by exopolyphosphatase / guanosine-5'-triphosphate,3'-diphosphate pyrophosphatase: CWC46_03790, CWC46_09590.
  Guanosine 3',5'-bis(diphosphate) <=> GDP. Guanosine 3',5'-bis(diphosphate) + H2O <=> GDP + Diphosphate (R00336, EC 3.1.7.2). Catalysed by GTP diphosphokinase / guanosine-3',5'-bis(diphosphate) 3'-diphosphatase: CWC46_02130.
  GDP <=> GTP. GTP + Pyruvate <=> GDP + Phosphoenolpyruvate (R00430, EC 2.7.1.40). Catalysed by pyruvate kinase: CWC46_12125, pyk.
  GTP <=> 3',5'-Cyclic GMP. GTP <=> 3',5'-Cyclic GMP + Diphosphate (R00434, EC 4.6.1.1). Catalysed by adenylate cyclase, class 1: CWC46_04070; adenylate cyclase, class 2: cyaB (CWC46_16620).
  Guanine <=> GMP. GMP + Diphosphate <=> Guanine + 5-Phospho-alpha-D-ribose 1-diphosphate (R01229, EC 2.4.2.22, 2.4.2.8). Catalysed by hypoxanthine phosphoribosyltransferase: CWC46_08585; xanthine phosphoribosyltransferase: CWC46_07655.
  Xanthine <=> Xanthosine 5'-phosphate. Xanthosine 5'-phosphate + Diphosphate <=> Xanthine + 5-Phospho-alpha-D-ribose 1-diphosphate (R02142, EC 2.4.2.22, 2.4.2.8). Catalysed by hypoxanthine phosphoribosyltransferase: CWC46_08585; xanthine phosphoribosyltransferase: CWC46_07655.
  Xanthosine 5'-phosphate <=> Xanthosine. Xanthosine 5'-phosphate + H2O <=> Xanthosine + Orthophosphate (R02719, EC 3.1.3.5). Catalysed by 5'-nucleotidase: CWC46_00135.
  Xanthosine <=> Xanthine. Xanthosine + Orthophosphate <=> Xanthine + alpha-D-Ribose 1-phosphate (R02297, EC 2.4.2.1). Catalysed by purine-nucleoside phosphorylase: deoD; purine/pyrimidine-nucleoside phosphorylase: CWC46_19175.
  dGTP <=> dGMP. dGTP + H2O <=> dGMP + Diphosphate (R01855, EC 3.6.1.-). Catalysed by XTP/dITP diphosphohydrolase: rdgB (CWC46_04000), rdgB (CWC46_06935).
  dGTP <=> Deoxyguanosine. dGTP + H2O <=> Deoxyguanosine + Triphosphate (R01856, EC 3.1.5.1). Catalysed by dGTPase: CWC46_08685.
  Deoxyguanosine <=> dGMP. dGMP + H2O <=> Deoxyguanosine + Orthophosphate (R01968, EC 3.1.3.5, 3.1.3.89). Catalysed by 5'-nucleotidase: CWC46_00135; 5'-deoxynucleotidase: CWC46_10430.
  Deoxyguanosine <=> Guanine. Deoxyguanosine + Orthophosphate <=> Guanine + 2-Deoxy-D-ribose 1-phosphate (R01969, EC 2.4.2.1). Catalysed by purine-nucleoside phosphorylase: deoD.
  GTP <=> dGTP. GTP + Formate <=> dGTP + CO2 + H2O (R11633, EC 1.1.98.6). Catalysed by ribonucleoside-triphosphate reductase (formate): CWC46_05105.
  Dihydrofolate <=> Folate. Dihydrofolate + NAD+ <=> Folate + NADH + H+ (R02235, EC 1.5.1.3). Catalysed by dihydrofolate reductase: CWC46_05930.
  Folate <=> Tetrahydrofolate. Tetrahydrofolate + 2 NAD+ <=> Folate + 2 NADH + 2 H+ (R00937, EC 1.5.1.3). Catalysed by dihydrofolate reductase: CWC46_05930.
  Tetrahydrofolate <=> 10-Formyltetrahydrofolate. 10-Formyltetrahydrofolate + H2O <=> Formate + Tetrahydrofolate (R00944, EC 3.5.1.10). Catalysed by formyltetrahydrofolate deformylase: purU (CWC46_13980).
  Folinic acid <=> 5,10-Methenyltetrahydrofolate. ATP + Folinic acid + H+ <=> ADP + Orthophosphate + 5,10-Methenyltetrahydrofolate (R02301, EC 6.3.3.2). Catalysed by 5-formyltetrahydrofolate cyclo-ligase: CWC46_22595.
  Tetrahydrofolate <=> 10-Formyltetrahydrofolate. L-Methionyl-tRNA + 10-Formyltetrahydrofolate <=> Tetrahydrofolate + N-Formylmethionyl-tRNA (R03940, EC 2.1.2.9). Catalysed by methionyl-tRNA formyltransferase: CWC46_04870, CWC46_13440.
  Tetrahydrofolate <=> 5,10-Methenyltetrahydrofolate. 5'-Phosphoribosylglycinamide + 5,10-Methenyltetrahydrofolate + H2O <=> 5'-Phosphoribosyl-N-formylglycinamide + Tetrahydrofolate (R04326, EC 2.1.2.2). Catalysed by phosphoribosylglycinamide formyltransferase 1: CWC46_18580.
  Folate <=> Tetrahydrofolate. Tetrahydrofolate + 2 NADP+ <=> Folate + 2 NADPH + 2 H+ (R00940, EC 1.5.1.3). Catalysed by dihydrofolate reductase: CWC46_05930.
  Dihydrofolate <=> Folate. Dihydrofolate + NADP+ <=> Folate + NADPH + H+ (R02236, EC 1.5.1.3). Catalysed by dihydrofolate reductase: CWC46_05930.

The pathway described above: Metabolic pathways - Prodigiosinella confusarubida ATCC 39006
KEGG pathway serq01100
